Organism: Bos taurus
Category: Metabolite Pathway / Metabolic
Propagated by homology from SMP0039998

## Summary
A triglyceride (TG, triacylglycerol, TAG, or triacylglyceride) is an ester derived from glycerol and three fatty acids. Triglycerides are the main constituents of body fat in humans and other animals, as well as vegetable fat. They are also present in the blood to enable the bidirectional transference of adipose fat and blood glucose from the liver, and are a major component of human skin oils. (Wikipedia) De novo biosynthesis of triglycerides is also known as the phosphatidic acid pathway, and it is mainly associated with the liver and adipose tissue. All membrane-localized enzymes are coloured dark green in the image. First, dihydroxyacetone phosphate (or glycerone phosphate) from glycolysis is used by the cytosolic enzyme glycerol-3-phosphate dehydrogenase [NAD(+)] to synthesize sn-glycerol 3-phosphate. Second, the mitochondrial outer membrane enzyme glycerol-3-phosphate acyltransferase esterifies an acyl-group to the sn-1 position of sn-glycerol 3-phosphate to form 1-acyl-sn-glycerol 3-phosphate (lysophosphatidic acid or LPA). The next three steps are localized to the endoplasmic reticulum membrane. The enzyme 1-acyl-sn-glycerol-3-phosphate acyltransferase converts LPA into phosphatidic acid (1,2-diacyl-sn-glycerol 3-phosphate) by esterifying an acyl-group to the sn-2 position of the glycerol backbone. Next, magnesium-dependent phosphatidate phosphatase catalyzes the conversion of phosphatidic acid into diacylglycerol. Last, the enzyme diacylglycerol O-acyltransferase synthesizes triacylglycerol from diacylglycerol and a fatty acyl-CoA.

## Reactions among these elements
1. PA(i-20:0/16:0) + Water => DG(i-20:0/16:0/0:0) + Phosphate; catalyst: Phosphatidate phosphatase
2. DG(i-20:0/16:0/0:0) + Anteisoheneicosanoyl-CoA => TG(i-20:0/16:0/a-21:0) + Coenzyme A; catalyst: Diacylglycerol O-acyltransferase
3. Dihydroxyacetone phosphate + NADH => Glycerol 3-phosphate + NAD; catalyst: Glycerol-3-phosphate dehydrogenase [NAD(+)], cytoplasmic (GPD1)
4. Isoeicosanoyl-CoA + Glycerol 3-phosphate => Coenzyme A + LysoPA(i-20:0/0:0); catalyst: Glycerol-3-phosphate acyltransferase (GNPAT)

## Proteins
Glycerol-3-phosphate dehydrogenase [NAD(+)], cytoplasmic (GPD1, Q5EA88)

## Metabolites
Anteisoheneicosanoyl-CoA; Coenzyme A; DG(i-20:0/16:0/0:0); Dihydroxyacetone phosphate; Glycerol 3-phosphate; Hydrogen Ion; Isoeicosanoyl-CoA; LysoPA(i-20:0/0:0); NAD; NADH; PA(i-20:0/16:0); Phosphate; TG(i-20:0/16:0/a-21:0); Water

## References
PMID 16305752, PMID 16276094, PMID 11860120, PMID 19393038, PMID 11827942, PMID 12077321

Pathway: De Novo Triacylglycerol Biosynthesis TG(i-20:0/16:0/a-21:0) (SMP0163846, PW165515)